Biotin metabolism in Providencia stuartii
Subsystem of 588.252 (emmamglass/ProbioticsAndWomensHealth), a genome-scale metabolic model of Providencia stuartii. It holds 7 reactions and 9 genes.
The model file names no subsystems; reactions are grouped by the subsystem or pathway that their identifiers have in BiGG, VMH, KEGG or MetaCyc, so a group may be only a fragment of its pathway.
The model names genes by KEGG entries, such as pvc:G3341_18735. These are probably homologs, not this organism's own genes.

1. Biotin:CoA ligase (AMP-forming), EC 6.2.1.11, 6.3.4.10, 6.3.4.11
   BIOT + ATP => Biotinyl-5-AMP + PPi  (cytosol)
   Genes: pvc:G3341_18735

2. Biotinyl-5'-AMP:apo-[carboxylase] ligase (AMP-forming), EC 6.3.4.10, 6.3.4.11, 6.3.4.15
   Apo-[carboxylase] + Biotinyl-5-AMP <=> Holo-[carboxylase] + AMP + 2 H+  (cytosol)
   Genes: pvc:G3341_18735

3. Pimelyl-[Acyl-Carrier Protein] Methyl Ester Hydrolase, EC 3.1.1.85
   O-[S-(6-methoxycarbonylhexanoyl)pantetheine-4'-phosphoryl]-L-serine(1-) residue + H2O <=> 7-Hydroxy-7-oxoheptanoyl-[acyl-carrier protein] + Methanol  (cytosol)
   Genes: pvc:G3341_01095

4. S-Adenosyl-L-Methionine:Malonyl-Coa O-Methyltransferase, EC 2.1.1.197
   S-Adenosyl-L-methionine + Malonyl-CoA <=> Malonyl-CoA methyl ester + S-Adenosyl-homocysteine  (cytosol)
   Genes: pvc:G3341_14790 or tht:E2K93_17420

5. 6-Carboxyhexanoyl-Coa:L-Alanine C-Carboxyhexanoyltransferase (Decarboxylating), EC 2.3.1.47
   Pimeloyl-CoA + L-Alanine + H+ <=> 8-Amino-7-oxononanoate + CoA + CO2  (cytosol)
   Genes: pvc:G3341_14795

6. 7,8-diaminonanoate transaminase, EC 2.6.1.62
   8-Amino-7-oxononanoate + S-Adenosyl-L-methionine <=> S-Adenosyl-4-methylthio-2-oxobutanoate + 7-8-Diaminononanoate  (cytosol)
   Genes: pvc:G3341_14805

7. 7,8-Diaminononanoate:carbon-dioxide cyclo-ligase, EC 6.3.3.3
   7-8-Diaminononanoate + ATP + CO2 => Dethiobiotin + ADP + Phosphate + 3 H+  (cytosol)
   Genes: pvc:G3341_14785 or sgl:SG1466 or pvc:G3341_10175